One subsystem of output_pathwaytools_HS (PaulineGHG/aucomana), a genome-scale metabolic model of an organism or community that the file does not name: 3 reactions and 2 genes.

1. adenosine deaminase
   H+ + H2O + 2'-deoxyadenosine => ammonium + 2'-deoxyinosine  (cytosol)
   Genes: EcHS_A1698

2. purine nucleoside phosphorylase
   2'-deoxyinosine + phosphate <=> hypoxanthine + 2-deoxy-α-D-ribose 1-phosphate  (cytosol)
   Genes: EcHS_A4619

3. purine nucleoside phosphorylase
   2'-deoxyguanosine + phosphate <=> guanine + 2-deoxy-α-D-ribose 1-phosphate  (cytosol)
   Genes: EcHS_A4619

Subsystem: purine deoxyribonucleosides degradation II